One subsystem of Path2Models BMID000000142527, a genome-scale metabolic model of Helicobacter pylori Shi169: 1 reaction and 1 gene.
The model assigns no subsystems; reactions are grouped by the KEGG pathway of their KEGG reaction, so a group may be only a fragment of its pathway. Arrows are two-way because the pipeline did not curate directions.

- Dimethylallyl diphosphate + polynucleotide <-> diphosphate(3-) + tRNA containing 6-isopentenyladenosine in the intracellular. delta2-isopentenyl-diphosphate:tRNA isopentenyltransferase (EC 2.5.1.75, 2.5.1.8), encoded by HPSH169_06935. KEGG R01122.

Subsystem: Zeatin biosynthesis